TREDEGLOW-PWY, P122-PWY in Lactiplantibacillus plantarum WCFS1
Subsystem of Generated from BioCyc Pathway/Genome Database (SystemsBioinformatics/pub-data), a genome-scale metabolic model of Lactiplantibacillus plantarum WCFS1. It holds 9 reactions.

1. GLUCOKIN-RXN-GLC/ATP//GLC-6-P/ADP/PROTON.28., EC 2.7.1.1, 2.7.1.2
   beta-D-glucopyranose + ATP => beta-D-glucose 6-phosphate + H+ + ADP  (CCO-CYTOSOL)
   Note: BIOCYC: GLUCOKIN-RXN

2. GLUCOKIN-RXN-GLC/ATP//ALPHA-GLC-6-P/ADP/PROTON.34., EC 2.7.1.1, 2.7.1.2
   beta-D-glucopyranose + ATP => alpha-D-glucose 6-phosphate + H+ + ADP  (CCO-CYTOSOL)
   Note: BIOCYC: GLUCOKIN-RXN

3. GLUCOKIN-RXN-GLC/ATP//D-glucopyranose-6-phosphate/ADP/PROTON.48., EC 2.7.1.1, 2.7.1.2
   beta-D-glucopyranose + ATP => D-glucopyranose 6-phosphate + H+ + ADP  (CCO-CYTOSOL)
   Note: BIOCYC: GLUCOKIN-RXN

4. GLUCOKIN-RXN-ALPHA-GLUCOSE/ATP//GLC-6-P/ADP/PROTON.38., EC 2.7.1.1, 2.7.1.2
   alpha-D-glucopyranose + ATP => beta-D-glucose 6-phosphate + H+ + ADP  (CCO-CYTOSOL)
   Note: BIOCYC: GLUCOKIN-RXN

5. GLUCOKIN-RXN-ALPHA-GLUCOSE/ATP//ALPHA-GLC-6-P/ADP/PROTON.44., EC 2.7.1.1, 2.7.1.2
   alpha-D-glucopyranose + ATP => alpha-D-glucose 6-phosphate + H+ + ADP  (CCO-CYTOSOL)
   Note: BIOCYC: GLUCOKIN-RXN

6. GLUCOKIN-RXN-ALPHA-GLUCOSE/ATP//D-glucopyranose-6-phosphate/ADP/PROTON.58., EC 2.7.1.1, 2.7.1.2
   alpha-D-glucopyranose + ATP => D-glucopyranose 6-phosphate + H+ + ADP  (CCO-CYTOSOL)
   Note: BIOCYC: GLUCOKIN-RXN

7. GLUCOKIN-RXN-Glucopyranose/ATP//GLC-6-P/ADP/PROTON.38., EC 2.7.1.1, 2.7.1.2
   D-glucopyranose + ATP => beta-D-glucose 6-phosphate + H+ + ADP  (CCO-CYTOSOL)
   Note: BIOCYC: GLUCOKIN-RXN

8. GLUCOKIN-RXN-Glucopyranose/ATP//ALPHA-GLC-6-P/ADP/PROTON.44., EC 2.7.1.1, 2.7.1.2
   D-glucopyranose + ATP => alpha-D-glucose 6-phosphate + H+ + ADP  (CCO-CYTOSOL)
   Note: BIOCYC: GLUCOKIN-RXN

9. ATP:D-glucose 6-phosphotransferase (GLUCOKIN-RXN), EC 2.7.1.1, 2.7.1.2
   D-glucopyranose + ATP => D-glucopyranose 6-phosphate + H+ + ADP  (CCO-CYTOSOL)
   Note: BIOCYC: GLUCOKIN-RXN